One subsystem of SRR9206269.asm1 (Gibbons-Lab/2021_microbiome_course_data), a genome-scale metabolic model of an organism or community that the file does not name: 17 reactions and 12 genes.
The model file names no subsystems; reactions are grouped by the subsystem or pathway that their identifiers have in BiGG, VMH, KEGG or MetaCyc, so a group may be only a fragment of its pathway.

- Acetaldehyde + Acetyl-CoA + H+ + NADH ⇌ S-acetoin + CoA + NAD+ in the cytosol. AAAN, encoded by k141_10_1.
- Butanol + NADP+ → Butanal + H+ + NADPH in the cytosol. Alcohol dehydrogenase (butanol) NADP depnedent (EC 1.1.1.-, 1.1.1.1, 1.1.1.188, 1.1.1.2, 1.1.1.21), encoded by k141_48_62. KEGG R03545; MetaNetX MNXR95729.
- Butanal + H+ + NADH ⇌ 1-Butanol + NAD+ in the cytosol. Butanol synthase (EC 1.1.1.-), encoded by k141_48_62 or k141_69_12 or k141_69_133 or k141_70_54. Rhea 33199, 33200; KEGG R03544; MetaNetX MNXR95728.
- Butanal + H+ + NADPH → 1-Butanol + NADP+ in the cytosol. Butanol synthase (NADPH) (EC 1.1.1.-, 1.1.1.1, 1.1.1.188, 1.1.1.2, 1.1.1.21), encoded by k141_48_62 or k141_70_54. KEGG R03545; MetaNetX MNXR95729.
- (R)-3-Hydroxybutanoate + NAD+ ⇌ Acetoacetate + H+ + NADH in the cytosol. 3-HYDROXYBUTYRATE-DEHYDROGENASE-RXN (EC 1.1.1.30), encoded by k141_69_133 or k141_75_109. Rhea 20521, 20522; KEGG R01361; MetaNetX MNXR96232.
- ATP + Butyrate (n-C4:0) ⇌ ADP + Butanoyl phosphate in the cytosol. Butyrate kinase (EC 2.7.2.7), encoded by k141_7_59. MetaNetX MNXR96349.
- Butanoyl-CoA + Phosphate ⇌ Butanoyl phosphate + CoA in the cytosol. Phosphate butyryltransferase (EC 2.3.1.19), encoded by k141_7_60. Rhea 20892, 20893; KEGG R01174; MetaNetX MNXR102390.
- CO2 + H2O ⇌ H+ + Bicarbonate in the cytosol. HCO3 equilibration reaction (EC 4.2.1.1), encoded by k141_71_62 (can also be spontaneous). Rhea 10748, 10749; KEGG R00132, R10092; MetaNetX MNXR100482.
- 2 H+ + NADH + Succinic semialdehyde ⇌ 4-hydroxybutyrate + NAD+ in the cytosol. SSAH, no gene assigned.
- Acetyl-CoA + 4-hydroxybutyrate → 4-Hydroxybutanoyl-CoA + Acetate + H+ in the cytosol. A4HBCT, encoded by k141_46_4.
- 4-Hydroxybutanoyl-CoA → H2O + Vinylacetyl-CoA in the cytosol. 4-hydroxybutanoyl-CoA dehydratase, no gene assigned. KEGG R05337; MetaNetX MNXR95008.
- Crotonoyl-CoA + H+ + NADPH → Butanoyl-CoA + NADP+ in the cytosol. T2ECR, encoded by k141_69_49.
- Butanoyl-CoA + H+ + NADPH → Butanal + CoA + NADP+ in the cytosol. BNOCA, encoded by k141_48_62 or k141_70_54.
- Butanoyl-CoA + H+ + NADH → Butanal + CoA + NAD+ in the cytosol. Butyryl-coA reductase (NADH) (EC 1.2.1.10, 1.2.1.57, 1.2.1.87), encoded by k141_48_62 or k141_70_54. Rhea 22968, 22969; KEGG R01172; MetaNetX MNXR96320.
- R Acetoin + NAD+ → Diacetyl + H+ + NADH in the cytosol. Acetoin dehydrogenase (EC 1.1.1.303), no gene assigned. Rhea 22900, 22901; KEGG R02855; MetaNetX MNXR95419.
- Diacetyl + NADH + H+ → R Acetoin + NAD+ in the cytosol. ACTD_1, encoded by k141_58_57.
- Diacetyl + NADH + H+ → S-acetoin + NAD+ in the cytosol. SAOR, encoded by k141_58_57.

Subsystem: Butanoate metabolism